Path2Models BMID000000141876: Xylene degradation
Organism: Mycoplasma agalactiae (strain PG2)
1 reaction.
The model assigns no subsystems; reactions are grouped by the KEGG pathway of their KEGG reaction, so a group may be only a fragment of its pathway. Arrows are two-way because the pipeline did not curate directions.

1. acetaldehyde:NAD+ oxidoreductase (CoA-acetylating), EC 1.2.1.10
   H(+) + NADH(2-) + acetyl-CoA(4-) <-> CoA + acetaldehyde + NAD(+)  (intracellular)